A KEGG organism pathway
Organism: Azospirillum sp. TSH58 (Prokaryotes > Bacteria > Alphaproteobacteria > Azospirillum)
Genes are placed on KEGG's reference pathway by orthology. The organism may not use every step.
Only part of this genome's gene assignments is listed here.

## Reactions
* 2-Hydroxy-2,4-pentadienoate => 4-Hydroxy-2-oxopentanoate. 2-Hydroxy-2,4-pentadienoate + H2O <=> 4-Hydroxy-2-oxopentanoate (R02601, EC 4.2.1.80). Catalysed by 2-keto-4-pentenoate hydratase: TSH58p_28675.
* 2-Hydroxy-5-methyl-cis,cis-muconate <=> 2-Oxo-5-methyl-cis-muconate (R05389, EC 5.3.2.6). Catalysed by 4-oxalocrotonate tautomerase: TSH58p_26375.

Name of this pathway: Xylene degradation - Azospirillum sp. TSH58
KEGG pathway azt00622
Class: Metabolism > Xenobiotics biodegradation and metabolism
